Glycosphingolipid metabolism in Homo sapiens
Subsystem of ecModel (SysBioChalmers/EnzymeConstrained_humanModels), a genome-scale metabolic model of Homo sapiens. It holds 125 reactions and 49 genes.

reaction | equation | compartment | EC | gene rule | PMID
arm_HMR_0787: (arm) | glucosylceramide pool + H2O → pmet_HMR_0787 | lysosome | - | GBA1 or SAPCD1 | -
HMR_0787No1: (No1) | 7.9365e-06 prot_P04062 [extracellular] + pmet_HMR_0787 [lysosome] → ceramide pool [lysosome] + glucose [lysosome] | several | - | GBA1 | -
HMR_0787No2: (No2) | pmet_HMR_0787 [lysosome] + 7.9365e-06 prot_Q5SSQ6 [extracellular] → ceramide pool [lysosome] + glucose [lysosome] | several | - | SAPCD1 | -
HMR_0794No1: (No1) | dehydroepiandrosterone sulfate [cytosol] + H2O [cytosol] + 4.2867e-05 prot_P08842 [extracellular] → dehydroepiandrosterone [cytosol] + sulfate [cytosol] | several | - | STS | -
arm_HMR_0797: (arm) | H2O + SM pool → pmet_HMR_0797 | lysosome | - | SMPD2 or SMPD4 or SMPD1 | -
HMR_0797No1: (No1) | 6.193e-07 prot_O60906 [extracellular] + pmet_HMR_0797 [lysosome] → ceramide pool [lysosome] + phosphocholine [lysosome] | several | - | SMPD2 | -
HMR_0797No2: (No2) | 6.193e-07 prot_Q9NXE4 [extracellular] + pmet_HMR_0797 [lysosome] → ceramide pool [lysosome] + phosphocholine [lysosome] | several | - | SMPD4 | -
HMR_0797No3: (No3) | 6.193e-07 prot_P17405 [extracellular] + pmet_HMR_0797 [lysosome] → ceramide pool [lysosome] + phosphocholine [lysosome] | several | - | SMPD1 | -
arm_HMR_0808: (arm) | globoside + H2O → pmet_HMR_0808 | lysosome | - | HEXB or HEXD or HEXA | -
HMR_0808No1: (No1) | 2.0032e-07 prot_P07686 [extracellular] + pmet_HMR_0808 [lysosome] → globotriaosylceramide [lysosome] + N-acetylgalactosamine [lysosome] | several | - | HEXB | -
arm_HMR_0804: (arm) | globotriaosylceramide + H2O → pmet_HMR_0804 | lysosome | - | HEXB or HEXD or HEXA | -
HMR_0804No1: (No1) | 2.0032e-07 prot_P07686 [extracellular] + pmet_HMR_0804 [lysosome] → galactose [lysosome] + LacCer pool [lysosome] | several | - | HEXB | -
HMR_0804No2: (No2) | 2.0032e-07 prot_Q8WVB3 [extracellular] + pmet_HMR_0804 [lysosome] → galactose [lysosome] + LacCer pool [lysosome] | several | - | HEXD | -
HMR_0804No3: (No3) | 2.0032e-07 prot_P06865 [extracellular] + pmet_HMR_0804 [lysosome] → galactose [lysosome] + LacCer pool [lysosome] | several | - | HEXA | -
HMR_0808No2: (No2) | 2.0032e-07 prot_Q8WVB3 [extracellular] + pmet_HMR_0808 [lysosome] → globotriaosylceramide [lysosome] + N-acetylgalactosamine [lysosome] | several | - | HEXD | -
HMR_0808No3: (No3) | 2.0032e-07 prot_P06865 [extracellular] + pmet_HMR_0808 [lysosome] → globotriaosylceramide [lysosome] + N-acetylgalactosamine [lysosome] | several | - | HEXA | -
HMR_0832No1: (No1) | GM1 [lysosome] + H2O [lysosome] + 1.9069e-06 prot_P16278 [extracellular] → galactose [lysosome] + GM2 [lysosome] | several | - | GLB1 | -
HMR_0835: HMR 0835 | GM2 + GM2A → GM2A-GM2 | lysosome | - | GM2A | -
arm_HMR_0836: (arm) | GM2A-GM2 + H2O → pmet_HMR_0836 | lysosome | - | HEXB or HEXD or HEXA | -
HMR_0836No1: (No1) | 2.0032e-07 prot_P07686 [extracellular] + pmet_HMR_0836 [lysosome] → GM2A [lysosome] + GM3 [lysosome] + N-acetylgalactosamine [lysosome] | several | - | HEXB | -
arm_HMR_0826: (arm) | GM3 + H2O → pmet_HMR_0826 | lysosome | - | NEU3 or NEU4 or NEU1 | -
HMR_0826No1: (No1) | 1.2077e-05 prot_Q9UQ49 [extracellular] + pmet_HMR_0826 [lysosome] → LacCer pool [lysosome] + N-acetylneuraminate [lysosome] | several | - | NEU3 | -
HMR_0826No2: (No2) | 1.2077e-05 prot_Q8WWR8 [extracellular] + pmet_HMR_0826 [lysosome] → LacCer pool [lysosome] + N-acetylneuraminate [lysosome] | several | - | NEU4 | -
HMR_0826No3: (No3) | 1.2077e-05 prot_Q99519 [extracellular] + pmet_HMR_0826 [lysosome] → LacCer pool [lysosome] + N-acetylneuraminate [lysosome] | several | - | NEU1 | -
HMR_0836No2: (No2) | 2.0032e-07 prot_Q8WVB3 [extracellular] + pmet_HMR_0836 [lysosome] → GM2A [lysosome] + GM3 [lysosome] + N-acetylgalactosamine [lysosome] | several | - | HEXD | -
HMR_0836No3: (No3) | 2.0032e-07 prot_P06865 [extracellular] + pmet_HMR_0836 [lysosome] → GM2A [lysosome] + GM3 [lysosome] + N-acetylgalactosamine [lysosome] | several | - | HEXA | -
HMR_0920No1: (No1) | ceramide pool [Golgi apparatus] + UDP-galactose [Golgi apparatus] + 0.015246 prot_Q16880 [extracellular] → D-galactosyl-N-acylsphingosine [Golgi apparatus] + UDP [Golgi apparatus] | several | - | UGT8 | -
arm_HMR_0925: (arm) | D-galactosyl-N-acylsphingosine + UDP-galactose → pmet_HMR_0925 | Golgi apparatus | - | GLT8D1 or B4GALT7 or PIGV or PIGB or POMGNT1 or B4GALT1 or UGGT2 or B4GALT2 or B4GALT6 or PIGZ or B4GALT4 or STT3A or UGGT1 or B4GALNT3 or PIGM or OGT or B4GALT5 or B4GALT3 or B3GALNT2 or POGLUT1 or STT3B or B3GNT2 or POFUT3 or QTGAL or B3GNT8 or B3GNT3 or B4GALNT4 or B3GLCT or POFUT4 or B3GNT9 | -
HMR_0925No1: (No1) | 5.4616e-08 prot_Q68CQ7 [extracellular] + pmet_HMR_0925 [Golgi apparatus] → digalactosylceramide [Golgi apparatus] + UDP [Golgi apparatus] | several | - | GLT8D1 | -
HMR_0925No2: (No2) | 5.4616e-08 prot_Q9UBV7 [extracellular] + pmet_HMR_0925 [Golgi apparatus] → digalactosylceramide [Golgi apparatus] + UDP [Golgi apparatus] | several | - | B4GALT7 | -
HMR_0925No3: (No3) | 5.4616e-08 prot_Q9NUD9 [extracellular] + pmet_HMR_0925 [Golgi apparatus] → digalactosylceramide [Golgi apparatus] + UDP [Golgi apparatus] | several | - | PIGV | -
HMR_0925No4: (No4) | 5.4616e-08 prot_Q92521 [extracellular] + pmet_HMR_0925 [Golgi apparatus] → digalactosylceramide [Golgi apparatus] + UDP [Golgi apparatus] | several | - | PIGB | -
HMR_0925No5: (No5) | 5.4616e-08 prot_Q8WZA1 [extracellular] + pmet_HMR_0925 [Golgi apparatus] → digalactosylceramide [Golgi apparatus] + UDP [Golgi apparatus] | several | - | POMGNT1 | -
HMR_0925No6: (No6) | 5.4616e-08 prot_P15291 [extracellular] + pmet_HMR_0925 [Golgi apparatus] → digalactosylceramide [Golgi apparatus] + UDP [Golgi apparatus] | several | - | B4GALT1 | -
HMR_0925No7: (No7) | 5.4616e-08 prot_Q9NYU1 [extracellular] + pmet_HMR_0925 [Golgi apparatus] → digalactosylceramide [Golgi apparatus] + UDP [Golgi apparatus] | several | - | UGGT2 | -
HMR_0925No8: (No8) | 5.4616e-08 prot_O60909 [extracellular] + pmet_HMR_0925 [Golgi apparatus] → digalactosylceramide [Golgi apparatus] + UDP [Golgi apparatus] | several | - | B4GALT2 | -
HMR_0925No9: (No9) | 5.4616e-08 prot_Q9UBX8 [extracellular] + pmet_HMR_0925 [Golgi apparatus] → digalactosylceramide [Golgi apparatus] + UDP [Golgi apparatus] | several | - | B4GALT6 | -
HMR_0925No10: (No10) | 5.4616e-08 prot_Q86VD9 [extracellular] + pmet_HMR_0925 [Golgi apparatus] → digalactosylceramide [Golgi apparatus] + UDP [Golgi apparatus] | several | - | PIGZ | -
HMR_0925No11: (No11) | 7.716e-05 prot_O60513 [extracellular] + pmet_HMR_0925 [Golgi apparatus] → digalactosylceramide [Golgi apparatus] + UDP [Golgi apparatus] | several | - | B4GALT4 | -
HMR_0925No12: (No12) | 0.024172 prot_P46977 [extracellular] + pmet_HMR_0925 [Golgi apparatus] → digalactosylceramide [Golgi apparatus] + UDP [Golgi apparatus] | several | - | STT3A | -
HMR_0925No13: (No13) | 5.4616e-08 prot_Q9NYU2 [extracellular] + pmet_HMR_0925 [Golgi apparatus] → digalactosylceramide [Golgi apparatus] + UDP [Golgi apparatus] | several | - | UGGT1 | -
HMR_0925No14: (No14) | 5.4616e-08 prot_Q6L9W6 [extracellular] + pmet_HMR_0925 [Golgi apparatus] → digalactosylceramide [Golgi apparatus] + UDP [Golgi apparatus] | several | - | B4GALNT3 | -
HMR_0925No15: (No15) | 5.4616e-08 prot_Q9H3S5 [extracellular] + pmet_HMR_0925 [Golgi apparatus] → digalactosylceramide [Golgi apparatus] + UDP [Golgi apparatus] | several | - | PIGM | -
HMR_0925No16: (No16) | 0.00011201 prot_O15294 [extracellular] + pmet_HMR_0925 [Golgi apparatus] → digalactosylceramide [Golgi apparatus] + UDP [Golgi apparatus] | several | - | OGT | -
HMR_0925No17: (No17) | 5.4616e-08 prot_O43286 [extracellular] + pmet_HMR_0925 [Golgi apparatus] → digalactosylceramide [Golgi apparatus] + UDP [Golgi apparatus] | several | - | B4GALT5 | -
HMR_0925No18: (No18) | 5.4616e-08 prot_O60512 [extracellular] + pmet_HMR_0925 [Golgi apparatus] → digalactosylceramide [Golgi apparatus] + UDP [Golgi apparatus] | several | - | B4GALT3 | -
HMR_0925No19: (No19) | 5.4616e-08 prot_Q8NCR0 [extracellular] + pmet_HMR_0925 [Golgi apparatus] → digalactosylceramide [Golgi apparatus] + UDP [Golgi apparatus] | several | - | B3GALNT2 | -
HMR_0925No20: (No20) | 0.0076523 prot_Q8NBL1 [extracellular] + pmet_HMR_0925 [Golgi apparatus] → digalactosylceramide [Golgi apparatus] + UDP [Golgi apparatus] | several | - | POGLUT1 | -
HMR_0925No21: (No21) | 0.024172 prot_Q8TCJ2 [extracellular] + pmet_HMR_0925 [Golgi apparatus] → digalactosylceramide [Golgi apparatus] + UDP [Golgi apparatus] | several | - | STT3B | -
HMR_0925No22: (No22) | 0.0015694 prot_Q9NY97 [extracellular] + pmet_HMR_0925 [Golgi apparatus] → digalactosylceramide [Golgi apparatus] + UDP [Golgi apparatus] | several | - | B3GNT2 | -
HMR_0925No23: (No23) | 5.4616e-08 prot_Q6P4F1 [extracellular] + pmet_HMR_0925 [Golgi apparatus] → digalactosylceramide [Golgi apparatus] + UDP [Golgi apparatus] | several | - | POFUT3 | -
HMR_0925No24: (No24) | 5.4616e-08 prot_Q67FW5 [extracellular] + pmet_HMR_0925 [Golgi apparatus] → digalactosylceramide [Golgi apparatus] + UDP [Golgi apparatus] | several | - | QTGAL | -
HMR_0925No25: (No25) | 5.4616e-08 prot_Q7Z7M8 [extracellular] + pmet_HMR_0925 [Golgi apparatus] → digalactosylceramide [Golgi apparatus] + UDP [Golgi apparatus] | several | - | B3GNT8 | -
HMR_0925No26: (No26) | 0.0015694 prot_Q9Y2A9 [extracellular] + pmet_HMR_0925 [Golgi apparatus] → digalactosylceramide [Golgi apparatus] + UDP [Golgi apparatus] | several | - | B3GNT3 | -
HMR_0925No27: (No27) | 5.4616e-08 prot_Q76KP1 [extracellular] + pmet_HMR_0925 [Golgi apparatus] → digalactosylceramide [Golgi apparatus] + UDP [Golgi apparatus] | several | - | B4GALNT4 | -
HMR_0925No28: (No28) | 5.4616e-08 prot_Q6Y288 [extracellular] + pmet_HMR_0925 [Golgi apparatus] → digalactosylceramide [Golgi apparatus] + UDP [Golgi apparatus] | several | - | B3GLCT | -
HMR_0925No29: (No29) | 5.4616e-08 prot_Q495W5 [extracellular] + pmet_HMR_0925 [Golgi apparatus] → digalactosylceramide [Golgi apparatus] + UDP [Golgi apparatus] | several | - | POFUT4 | -
HMR_0925No30: (No30) | 5.4616e-08 prot_Q6UX72 [extracellular] + pmet_HMR_0925 [Golgi apparatus] → digalactosylceramide [Golgi apparatus] + UDP [Golgi apparatus] | several | - | B3GNT9 | -
arm_HMR_0924: (arm) | D-galactosyl-N-acylsphingosine + UDP-galactose → pmet_HMR_0924 | cytosol | - | GLT8D1 or B4GALT7 or PIGV or PIGB or POMGNT1 or B4GALT1 or UGGT2 or B4GALT2 or B4GALT6 or PIGZ or B4GALT4 or STT3A or UGGT1 or B4GALNT3 or PIGM or OGT or B4GALT5 or B4GALT3 or B3GALNT2 or POGLUT1 or STT3B or B3GNT2 or POFUT3 or QTGAL or B3GNT8 or B3GNT3 or B4GALNT4 or B3GLCT or POFUT4 or B3GNT9 | -
HMR_0924No1: (No1) | 5.4616e-08 prot_Q68CQ7 [extracellular] + pmet_HMR_0924 [cytosol] → digalactosylceramide [cytosol] + UDP [cytosol] | several | - | GLT8D1 | -
HMR_0924No2: (No2) | 5.4616e-08 prot_Q9UBV7 [extracellular] + pmet_HMR_0924 [cytosol] → digalactosylceramide [cytosol] + UDP [cytosol] | several | - | B4GALT7 | -
HMR_0924No3: (No3) | 5.4616e-08 prot_Q9NUD9 [extracellular] + pmet_HMR_0924 [cytosol] → digalactosylceramide [cytosol] + UDP [cytosol] | several | - | PIGV | -
HMR_0924No4: (No4) | 5.4616e-08 prot_Q92521 [extracellular] + pmet_HMR_0924 [cytosol] → digalactosylceramide [cytosol] + UDP [cytosol] | several | - | PIGB | -
HMR_0924No5: (No5) | 5.4616e-08 prot_Q8WZA1 [extracellular] + pmet_HMR_0924 [cytosol] → digalactosylceramide [cytosol] + UDP [cytosol] | several | - | POMGNT1 | -
HMR_0924No6: (No6) | 5.4616e-08 prot_P15291 [extracellular] + pmet_HMR_0924 [cytosol] → digalactosylceramide [cytosol] + UDP [cytosol] | several | - | B4GALT1 | -
HMR_0924No7: (No7) | 5.4616e-08 prot_Q9NYU1 [extracellular] + pmet_HMR_0924 [cytosol] → digalactosylceramide [cytosol] + UDP [cytosol] | several | - | UGGT2 | -
HMR_0924No8: (No8) | 5.4616e-08 prot_O60909 [extracellular] + pmet_HMR_0924 [cytosol] → digalactosylceramide [cytosol] + UDP [cytosol] | several | - | B4GALT2 | -
HMR_0924No9: (No9) | 5.4616e-08 prot_Q9UBX8 [extracellular] + pmet_HMR_0924 [cytosol] → digalactosylceramide [cytosol] + UDP [cytosol] | several | - | B4GALT6 | -
HMR_0924No10: (No10) | 5.4616e-08 prot_Q86VD9 [extracellular] + pmet_HMR_0924 [cytosol] → digalactosylceramide [cytosol] + UDP [cytosol] | several | - | PIGZ | -
HMR_0924No11: (No11) | 7.716e-05 prot_O60513 [extracellular] + pmet_HMR_0924 [cytosol] → digalactosylceramide [cytosol] + UDP [cytosol] | several | - | B4GALT4 | -
HMR_0924No12: (No12) | 0.024172 prot_P46977 [extracellular] + pmet_HMR_0924 [cytosol] → digalactosylceramide [cytosol] + UDP [cytosol] | several | - | STT3A | -
HMR_0924No13: (No13) | 5.4616e-08 prot_Q9NYU2 [extracellular] + pmet_HMR_0924 [cytosol] → digalactosylceramide [cytosol] + UDP [cytosol] | several | - | UGGT1 | -
HMR_0924No14: (No14) | 5.4616e-08 prot_Q6L9W6 [extracellular] + pmet_HMR_0924 [cytosol] → digalactosylceramide [cytosol] + UDP [cytosol] | several | - | B4GALNT3 | -
HMR_0924No15: (No15) | 5.4616e-08 prot_Q9H3S5 [extracellular] + pmet_HMR_0924 [cytosol] → digalactosylceramide [cytosol] + UDP [cytosol] | several | - | PIGM | -
HMR_0924No16: (No16) | 0.00011201 prot_O15294 [extracellular] + pmet_HMR_0924 [cytosol] → digalactosylceramide [cytosol] + UDP [cytosol] | several | - | OGT | -
HMR_0924No17: (No17) | 5.4616e-08 prot_O43286 [extracellular] + pmet_HMR_0924 [cytosol] → digalactosylceramide [cytosol] + UDP [cytosol] | several | - | B4GALT5 | -
HMR_0924No18: (No18) | 5.4616e-08 prot_O60512 [extracellular] + pmet_HMR_0924 [cytosol] → digalactosylceramide [cytosol] + UDP [cytosol] | several | - | B4GALT3 | -
HMR_0924No19: (No19) | 5.4616e-08 prot_Q8NCR0 [extracellular] + pmet_HMR_0924 [cytosol] → digalactosylceramide [cytosol] + UDP [cytosol] | several | - | B3GALNT2 | -
HMR_0924No20: (No20) | 0.0076523 prot_Q8NBL1 [extracellular] + pmet_HMR_0924 [cytosol] → digalactosylceramide [cytosol] + UDP [cytosol] | several | - | POGLUT1 | -
HMR_0924No21: (No21) | 0.024172 prot_Q8TCJ2 [extracellular] + pmet_HMR_0924 [cytosol] → digalactosylceramide [cytosol] + UDP [cytosol] | several | - | STT3B | -
HMR_0924No22: (No22) | 0.0015694 prot_Q9NY97 [extracellular] + pmet_HMR_0924 [cytosol] → digalactosylceramide [cytosol] + UDP [cytosol] | several | - | B3GNT2 | -
HMR_0924No23: (No23) | 5.4616e-08 prot_Q6P4F1 [extracellular] + pmet_HMR_0924 [cytosol] → digalactosylceramide [cytosol] + UDP [cytosol] | several | - | POFUT3 | -
HMR_0924No24: (No24) | 5.4616e-08 prot_Q67FW5 [extracellular] + pmet_HMR_0924 [cytosol] → digalactosylceramide [cytosol] + UDP [cytosol] | several | - | QTGAL | -
HMR_0924No25: (No25) | 5.4616e-08 prot_Q7Z7M8 [extracellular] + pmet_HMR_0924 [cytosol] → digalactosylceramide [cytosol] + UDP [cytosol] | several | - | B3GNT8 | -
HMR_0924No26: (No26) | 0.0015694 prot_Q9Y2A9 [extracellular] + pmet_HMR_0924 [cytosol] → digalactosylceramide [cytosol] + UDP [cytosol] | several | - | B3GNT3 | -
HMR_0924No27: (No27) | 5.4616e-08 prot_Q76KP1 [extracellular] + pmet_HMR_0924 [cytosol] → digalactosylceramide [cytosol] + UDP [cytosol] | several | - | B4GALNT4 | -
HMR_0924No28: (No28) | 5.4616e-08 prot_Q6Y288 [extracellular] + pmet_HMR_0924 [cytosol] → digalactosylceramide [cytosol] + UDP [cytosol] | several | - | B3GLCT | -
HMR_0924No29: (No29) | 5.4616e-08 prot_Q495W5 [extracellular] + pmet_HMR_0924 [cytosol] → digalactosylceramide [cytosol] + UDP [cytosol] | several | - | POFUT4 | -
HMR_0924No30: (No30) | 5.4616e-08 prot_Q6UX72 [extracellular] + pmet_HMR_0924 [cytosol] → digalactosylceramide [cytosol] + UDP [cytosol] | several | - | B3GNT9 | -
arm_HMR_0926: (arm) | glucosylceramide pool + UDP-galactose → pmet_HMR_0926 | cytosol | - | GLT8D1 or B4GALT7 or PIGV or PIGB or POMGNT1 or B4GALT1 or UGGT2 or B4GALT2 or B4GALT6 or PIGZ or B4GALT4 or STT3A or UGGT1 or B4GALNT3 or PIGM or OGT or B4GALT5 or B4GALT3 or B3GALNT2 or POGLUT1 or STT3B or B3GNT2 or POFUT3 or QTGAL or B3GNT8 or B3GNT3 or B4GALNT4 or B3GLCT or POFUT4 or B3GNT9 | -
HMR_0926No1: (No1) | 5.4616e-08 prot_Q68CQ7 [extracellular] + pmet_HMR_0926 [cytosol] → LacCer pool [cytosol] + UDP [cytosol] | several | - | GLT8D1 | -
HMR_0926No2: (No2) | 5.4616e-08 prot_Q9UBV7 [extracellular] + pmet_HMR_0926 [cytosol] → LacCer pool [cytosol] + UDP [cytosol] | several | - | B4GALT7 | -
HMR_0926No3: (No3) | 5.4616e-08 prot_Q9NUD9 [extracellular] + pmet_HMR_0926 [cytosol] → LacCer pool [cytosol] + UDP [cytosol] | several | - | PIGV | -
HMR_0926No4: (No4) | 5.4616e-08 prot_Q92521 [extracellular] + pmet_HMR_0926 [cytosol] → LacCer pool [cytosol] + UDP [cytosol] | several | - | PIGB | -
HMR_0926No5: (No5) | 5.4616e-08 prot_Q8WZA1 [extracellular] + pmet_HMR_0926 [cytosol] → LacCer pool [cytosol] + UDP [cytosol] | several | - | POMGNT1 | -
HMR_0926No6: (No6) | 5.4616e-08 prot_P15291 [extracellular] + pmet_HMR_0926 [cytosol] → LacCer pool [cytosol] + UDP [cytosol] | several | - | B4GALT1 | -
HMR_0926No7: (No7) | 5.4616e-08 prot_Q9NYU1 [extracellular] + pmet_HMR_0926 [cytosol] → LacCer pool [cytosol] + UDP [cytosol] | several | - | UGGT2 | -
HMR_0926No8: (No8) | 5.4616e-08 prot_O60909 [extracellular] + pmet_HMR_0926 [cytosol] → LacCer pool [cytosol] + UDP [cytosol] | several | - | B4GALT2 | -
HMR_0926No9: (No9) | 5.4616e-08 prot_Q9UBX8 [extracellular] + pmet_HMR_0926 [cytosol] → LacCer pool [cytosol] + UDP [cytosol] | several | - | B4GALT6 | -
HMR_0926No10: (No10) | 5.4616e-08 prot_Q86VD9 [extracellular] + pmet_HMR_0926 [cytosol] → LacCer pool [cytosol] + UDP [cytosol] | several | - | PIGZ | -
HMR_0926No11: (No11) | 7.716e-05 prot_O60513 [extracellular] + pmet_HMR_0926 [cytosol] → LacCer pool [cytosol] + UDP [cytosol] | several | - | B4GALT4 | -
HMR_0926No12: (No12) | 0.024172 prot_P46977 [extracellular] + pmet_HMR_0926 [cytosol] → LacCer pool [cytosol] + UDP [cytosol] | several | - | STT3A | -
HMR_0926No13: (No13) | 5.4616e-08 prot_Q9NYU2 [extracellular] + pmet_HMR_0926 [cytosol] → LacCer pool [cytosol] + UDP [cytosol] | several | - | UGGT1 | -
HMR_0926No14: (No14) | 5.4616e-08 prot_Q6L9W6 [extracellular] + pmet_HMR_0926 [cytosol] → LacCer pool [cytosol] + UDP [cytosol] | several | - | B4GALNT3 | -
HMR_0926No15: (No15) | 5.4616e-08 prot_Q9H3S5 [extracellular] + pmet_HMR_0926 [cytosol] → LacCer pool [cytosol] + UDP [cytosol] | several | - | PIGM | -
HMR_0926No16: (No16) | 0.00011201 prot_O15294 [extracellular] + pmet_HMR_0926 [cytosol] → LacCer pool [cytosol] + UDP [cytosol] | several | - | OGT | -
HMR_0926No17: (No17) | 5.4616e-08 prot_O43286 [extracellular] + pmet_HMR_0926 [cytosol] → LacCer pool [cytosol] + UDP [cytosol] | several | - | B4GALT5 | -
HMR_0926No18: (No18) | 5.4616e-08 prot_O60512 [extracellular] + pmet_HMR_0926 [cytosol] → LacCer pool [cytosol] + UDP [cytosol] | several | - | B4GALT3 | -
HMR_0926No19: (No19) | 5.4616e-08 prot_Q8NCR0 [extracellular] + pmet_HMR_0926 [cytosol] → LacCer pool [cytosol] + UDP [cytosol] | several | - | B3GALNT2 | -
HMR_0926No20: (No20) | 0.0076523 prot_Q8NBL1 [extracellular] + pmet_HMR_0926 [cytosol] → LacCer pool [cytosol] + UDP [cytosol] | several | - | POGLUT1 | -
HMR_0926No21: (No21) | 0.024172 prot_Q8TCJ2 [extracellular] + pmet_HMR_0926 [cytosol] → LacCer pool [cytosol] + UDP [cytosol] | several | - | STT3B | -
HMR_0926No22: (No22) | 0.0015694 prot_Q9NY97 [extracellular] + pmet_HMR_0926 [cytosol] → LacCer pool [cytosol] + UDP [cytosol] | several | - | B3GNT2 | -
HMR_0926No23: (No23) | 5.4616e-08 prot_Q6P4F1 [extracellular] + pmet_HMR_0926 [cytosol] → LacCer pool [cytosol] + UDP [cytosol] | several | - | POFUT3 | -
HMR_0926No24: (No24) | 5.4616e-08 prot_Q67FW5 [extracellular] + pmet_HMR_0926 [cytosol] → LacCer pool [cytosol] + UDP [cytosol] | several | - | QTGAL | -
HMR_0926No25: (No25) | 5.4616e-08 prot_Q7Z7M8 [extracellular] + pmet_HMR_0926 [cytosol] → LacCer pool [cytosol] + UDP [cytosol] | several | - | B3GNT8 | -
HMR_0926No26: (No26) | 0.0015694 prot_Q9Y2A9 [extracellular] + pmet_HMR_0926 [cytosol] → LacCer pool [cytosol] + UDP [cytosol] | several | - | B3GNT3 | -
HMR_0926No27: (No27) | 5.4616e-08 prot_Q76KP1 [extracellular] + pmet_HMR_0926 [cytosol] → LacCer pool [cytosol] + UDP [cytosol] | several | - | B4GALNT4 | -
HMR_0926No28: (No28) | 5.4616e-08 prot_Q6Y288 [extracellular] + pmet_HMR_0926 [cytosol] → LacCer pool [cytosol] + UDP [cytosol] | several | - | B3GLCT | -
HMR_0926No29: (No29) | 5.4616e-08 prot_Q495W5 [extracellular] + pmet_HMR_0926 [cytosol] → LacCer pool [cytosol] + UDP [cytosol] | several | - | POFUT4 | -
HMR_0926No30: (No30) | 5.4616e-08 prot_Q6UX72 [extracellular] + pmet_HMR_0926 [cytosol] → LacCer pool [cytosol] + UDP [cytosol] | several | - | B3GNT9 | -
arm_HMR_0790: (arm) | H2O + sulfatide → pmet_HMR_0790 | lysosome | - | ARSD or ARSA or ARSL | -
HMR_0790No1: (No1) | 1.6534e-05 prot_P51689 [extracellular] + pmet_HMR_0790 [lysosome] → D-galactosyl-N-acylsphingosine [lysosome] + sulfate [lysosome] | several | - | ARSD | -
HMR_0792No1: (No1) | D-galactosyl-N-acylsphingosine [lysosome] + PAPS [lysosome] + 0.0002572 prot_Q99999 [extracellular] → PAP [lysosome] + sulfatide [lysosome] | several | - | GAL3ST1 | -
HMR_0790No2: (No2) | 1.6534e-05 prot_P15289 [extracellular] + pmet_HMR_0790 [lysosome] → D-galactosyl-N-acylsphingosine [lysosome] + sulfate [lysosome] | several | - | ARSA | -
HMR_0790No3: (No3) | 1.6534e-05 prot_P51690 [extracellular] + pmet_HMR_0790 [lysosome] → D-galactosyl-N-acylsphingosine [lysosome] + sulfate [lysosome] | several | - | ARSL | -

Genes: GM2A, GBA1, SAPCD1, ARSD, ARSA, ARSL, GAL3ST1, STS, SMPD2, SMPD4, SMPD1, HEXB, HEXD, HEXA, NEU3, NEU4, NEU1, GLB1, UGT8, GLT8D1, B4GALT7, PIGV, PIGB, POMGNT1, B4GALT1, UGGT2, B4GALT2, B4GALT6, PIGZ, B4GALT4, STT3A, UGGT1, B4GALNT3, PIGM, OGT, B4GALT5, B4GALT3, B3GALNT2, POGLUT1, STT3B, B3GNT2, POFUT3, QTGAL, B3GNT8, B3GNT3, B4GALNT4, B3GLCT, POFUT4, B3GNT9